# Metabolic pathways - Streptococcus parapneumoniae (part 1 of 3)
KEGG pathway spam01100
Organism: Streptococcus parapneumoniae (Prokaryotes > Bacteria > Bacilli > Streptococcus)
Projected from a reference pathway through KEGG orthologs, so not all of it need apply to this organism.
Only part of this genome's gene assignments is listed here.
Class: Pathway map

Fatty acid biosynthesis, elongation (module M00083, complete in this genome)
1. Acetyl-[acyl-carrier protein] + Malonyl-[acyl-carrier protein] <=> Acetoacetyl-[acp]. Acetyl-[acyl-carrier protein] + Malonyl-[acyl-carrier protein] <=> Acetoacetyl-[acp] + CO2 + Acyl-carrier protein (R04355, EC 2.3.1.179). Catalysed by 3-oxoacyl-[acyl-carrier-protein] synthase II: fabB (SP4011_18350).
2. Acetoacetyl-[acp] <=> (3R)-3-Hydroxybutanoyl-[acyl-carrier protein]. (3R)-3-Hydroxybutanoyl-[acyl-carrier protein] + NADP+ <=> Acetoacetyl-[acp] + NADPH + H+ (R04533, EC 1.1.1.100). Catalysed by 3-oxoacyl-[acyl-carrier protein] reductase: fabG_1 (SP4011_15190), fabG_2 (SP4011_18360).
3. (3R)-3-Hydroxybutanoyl-[acyl-carrier protein] <=> But-2-enoyl-[acyl-carrier protein]. (3R)-3-Hydroxybutanoyl-[acyl-carrier protein] <=> But-2-enoyl-[acyl-carrier protein] + H2O (R04428, EC 4.2.1.59). Catalysed by 3-hydroxyacyl-[acyl-carrier-protein] dehydratase: fabA (SP4011_18330).
4. But-2-enoyl-[acyl-carrier protein] <=> Butyryl-[acp]. Butyryl-[acp] + NAD+ <=> But-2-enoyl-[acyl-carrier protein] + NADH + H+ (R04429, EC 1.3.1.9). Catalysed by enoyl-[acyl-carrier protein] reductase II: fabK (SP4011_18380).
5. Butyryl-[acp] + Malonyl-[acyl-carrier protein] <=> 3-Oxohexanoyl-[acp]. Butyryl-[acp] + Malonyl-[acyl-carrier protein] <=> 3-Oxohexanoyl-[acp] + CO2 + Acyl-carrier protein (R04952, EC 2.3.1.179). Catalysed by 3-oxoacyl-[acyl-carrier-protein] synthase II: fabB.
6. 3-Oxohexanoyl-[acp] <=> (3R)-3-Hydroxyhexanoyl-[acyl-carrier protein]. (3R)-3-Hydroxyhexanoyl-[acyl-carrier protein] + NADP+ <=> 3-Oxohexanoyl-[acp] + NADPH + H+ (R04953, EC 1.1.1.100). Catalysed by 3-oxoacyl-[acyl-carrier protein] reductase: fabG_1, fabG_2.
7. (3R)-3-Hydroxyhexanoyl-[acyl-carrier protein] <=> trans-Hex-2-enoyl-[acp]. (3R)-3-Hydroxyhexanoyl-[acyl-carrier protein] <=> trans-Hex-2-enoyl-[acp] + H2O (R04954, EC 4.2.1.59). Catalysed by 3-hydroxyacyl-[acyl-carrier-protein] dehydratase: fabA.
8. trans-Hex-2-enoyl-[acp] <=> Hexanoyl-[acp]. Hexanoyl-[acp] + NAD+ <=> trans-Hex-2-enoyl-[acp] + NADH + H+ (R04955, EC 1.3.1.9). Catalysed by enoyl-[acyl-carrier protein] reductase II: fabK.
9. Hexanoyl-[acp] + Malonyl-[acyl-carrier protein] <=> 3-Oxooctanoyl-[acp]. Hexanoyl-[acp] + Malonyl-[acyl-carrier protein] <=> 3-Oxooctanoyl-[acp] + CO2 + Acyl-carrier protein (R04957, EC 2.3.1.179). Catalysed by 3-oxoacyl-[acyl-carrier-protein] synthase II: fabB.
10. 3-Oxooctanoyl-[acp] <=> (3R)-3-Hydroxyoctanoyl-[acyl-carrier protein]. (3R)-3-Hydroxyoctanoyl-[acyl-carrier protein] + NADP+ <=> 3-Oxooctanoyl-[acp] + NADPH + H+ (R04536, EC 1.1.1.100). Catalysed by 3-oxoacyl-[acyl-carrier protein] reductase: fabG_1, fabG_2.
11. (3R)-3-Hydroxyoctanoyl-[acyl-carrier protein] <=> trans-Oct-2-enoyl-[acp]. (3R)-3-Hydroxyoctanoyl-[acyl-carrier protein] <=> trans-Oct-2-enoyl-[acp] + H2O (R04537, EC 4.2.1.59). Catalysed by 3-hydroxyacyl-[acyl-carrier-protein] dehydratase: fabA.
12. trans-Oct-2-enoyl-[acp] <=> Octanoyl-[acp]. Octanoyl-[acp] + NAD+ <=> trans-Oct-2-enoyl-[acp] + NADH + H+ (R04958, EC 1.3.1.9). Catalysed by enoyl-[acyl-carrier protein] reductase II: fabK.
13. Octanoyl-[acp] + Malonyl-[acyl-carrier protein] <=> 3-Oxodecanoyl-[acp]. Octanoyl-[acp] + Malonyl-[acyl-carrier protein] <=> 3-Oxodecanoyl-[acp] + CO2 + Acyl-carrier protein (R04960, EC 2.3.1.179). Catalysed by 3-oxoacyl-[acyl-carrier-protein] synthase II: fabB.
14. 3-Oxodecanoyl-[acp] <=> (3R)-3-Hydroxydecanoyl-[acyl-carrier protein]. (3R)-3-Hydroxydecanoyl-[acyl-carrier protein] + NADP+ <=> 3-Oxodecanoyl-[acp] + NADPH (R04534, EC 1.1.1.100). Catalysed by 3-oxoacyl-[acyl-carrier protein] reductase: fabG_1, fabG_2.
15. (3R)-3-Hydroxydecanoyl-[acyl-carrier protein] <=> trans-Dec-2-enoyl-[acp]. (3R)-3-Hydroxydecanoyl-[acyl-carrier protein] <=> trans-Dec-2-enoyl-[acp] + H2O (R04535, EC 4.2.1.59). Catalysed by 3-hydroxyacyl-[acyl-carrier-protein] dehydratase: fabA.
16. trans-Dec-2-enoyl-[acp] <=> Decanoyl-[acp]. Decanoyl-[acp] + NAD+ <=> trans-Dec-2-enoyl-[acp] + NADH + H+ (R04961, EC 1.3.1.9). Catalysed by enoyl-[acyl-carrier protein] reductase II: fabK.
17. Decanoyl-[acp] + Malonyl-[acyl-carrier protein] <=> 3-Oxododecanoyl-[acp]. Decanoyl-[acp] + Malonyl-[acyl-carrier protein] <=> 3-Oxododecanoyl-[acp] + CO2 + Acyl-carrier protein (R04963, EC 2.3.1.179). Catalysed by 3-oxoacyl-[acyl-carrier-protein] synthase II: fabB.
18. 3-Oxododecanoyl-[acp] <=> (3R)-3-Hydroxydodecanoyl-[acyl-carrier protein]. (3R)-3-Hydroxydodecanoyl-[acyl-carrier protein] + NADP+ <=> 3-Oxododecanoyl-[acp] + NADPH + H+ (R04964, EC 1.1.1.100). Catalysed by 3-oxoacyl-[acyl-carrier protein] reductase: fabG_1, fabG_2.
19. (3R)-3-Hydroxydodecanoyl-[acyl-carrier protein] <=> trans-Dodec-2-enoyl-[acp]. (3R)-3-Hydroxydodecanoyl-[acyl-carrier protein] <=> trans-Dodec-2-enoyl-[acp] + H2O (R04965, EC 4.2.1.59). Catalysed by 3-hydroxyacyl-[acyl-carrier-protein] dehydratase: fabA.
20. trans-Dodec-2-enoyl-[acp] <=> Dodecanoyl-[acyl-carrier protein]. Dodecanoyl-[acyl-carrier protein] + NAD+ <=> trans-Dodec-2-enoyl-[acp] + NADH + H+ (R04724, EC 1.3.1.9). Catalysed by enoyl-[acyl-carrier protein] reductase II: fabK.
21. Dodecanoyl-[acyl-carrier protein] + Malonyl-[acyl-carrier protein] <=> 3-Oxotetradecanoyl-[acp]. Dodecanoyl-[acyl-carrier protein] + Malonyl-[acyl-carrier protein] <=> 3-Oxotetradecanoyl-[acp] + CO2 + Acyl-carrier protein (R04726, EC 2.3.1.179). Catalysed by 3-oxoacyl-[acyl-carrier-protein] synthase II: fabB.
22. 3-Oxotetradecanoyl-[acp] <=> (3R)-3-Hydroxytetradecanoyl-[acyl-carrier protein]. (3R)-3-Hydroxytetradecanoyl-[acyl-carrier protein] + NADP+ <=> 3-Oxotetradecanoyl-[acp] + NADPH + H+ (R04566, EC 1.1.1.100). Catalysed by 3-oxoacyl-[acyl-carrier protein] reductase: fabG_1, fabG_2.
23. (3R)-3-Hydroxytetradecanoyl-[acyl-carrier protein] <=> trans-Tetradec-2-enoyl-[acp]. (3R)-3-Hydroxytetradecanoyl-[acyl-carrier protein] <=> trans-Tetradec-2-enoyl-[acp] + H2O (R04568, EC 4.2.1.59). Catalysed by 3-hydroxyacyl-[acyl-carrier-protein] dehydratase: fabA.
24. trans-Tetradec-2-enoyl-[acp] <=> Tetradecanoyl-[acp]. Tetradecanoyl-[acp] + NAD+ <=> trans-Tetradec-2-enoyl-[acp] + NADH + H+ (R04966, EC 1.3.1.9). Catalysed by enoyl-[acyl-carrier protein] reductase II: fabK.
25. Tetradecanoyl-[acp] + Malonyl-[acyl-carrier protein] <=> 3-Oxohexadecanoyl-[acp]. Tetradecanoyl-[acp] + Malonyl-[acyl-carrier protein] <=> 3-Oxohexadecanoyl-[acp] + CO2 + Acyl-carrier protein (R04968, EC 2.3.1.179). Catalysed by 3-oxoacyl-[acyl-carrier-protein] synthase II: fabB.
26. 3-Oxohexadecanoyl-[acp] <=> (3R)-3-Hydroxypalmitoyl-[acyl-carrier protein]. (3R)-3-Hydroxypalmitoyl-[acyl-carrier protein] + NADP+ <=> 3-Oxohexadecanoyl-[acp] + NADPH + H+ (R04543, EC 1.1.1.100). Catalysed by 3-oxoacyl-[acyl-carrier protein] reductase: fabG_1, fabG_2.
27. (3R)-3-Hydroxypalmitoyl-[acyl-carrier protein] <=> trans-Hexadec-2-enoyl-[acp]. (3R)-3-Hydroxypalmitoyl-[acyl-carrier protein] <=> trans-Hexadec-2-enoyl-[acp] + H2O (R04544, EC 4.2.1.59). Catalysed by 3-hydroxyacyl-[acyl-carrier-protein] dehydratase: fabA.
28. trans-Hexadec-2-enoyl-[acp] <=> Hexadecanoyl-[acp]. Hexadecanoyl-[acp] + NAD+ <=> trans-Hexadec-2-enoyl-[acp] + NADH + H+ (R04969, EC 1.3.1.9). Catalysed by enoyl-[acyl-carrier protein] reductase II: fabK.

Valine/isoleucine biosynthesis, pyruvate => valine / 2-oxobutanoate => isoleucine (module M00019, complete in this genome)
1. Pyruvate <=> (S)-2-Acetolactate. (S)-2-Acetolactate + CO2 <=> 2 Pyruvate (R00226, EC 2.2.1.6). Catalysed by acetolactate synthase I/II/III large subunit: ilvB (SP4011_18160); acetolactate synthase I/III small subunit: ilvH (SP4011_18150).
2. (S)-2-Acetolactate <=> 3-Hydroxy-3-methyl-2-oxobutanoic acid (R05071, EC 1.1.1.86). Catalysed by ketol-acid reductoisomerase: ilvC (SP4011_18140).
3. 3-Hydroxy-3-methyl-2-oxobutanoic acid => (R)-2,3-Dihydroxy-3-methylbutanoate. (R)-2,3-Dihydroxy-3-methylbutanoate + NADP+ <=> 3-Hydroxy-3-methyl-2-oxobutanoic acid + NADPH + H+ (R04440, EC 1.1.1.86). Catalysed by ketol-acid reductoisomerase: ilvC.
  Alternative to steps 2-3: (S)-2-Acetolactate => (R)-2,3-Dihydroxy-3-methylbutanoate. (R)-2,3-Dihydroxy-3-methylbutanoate + NADP+ <=> (S)-2-Acetolactate + NADPH + H+ (R04439, EC 1.1.1.86). Catalysed by ketol-acid reductoisomerase: ilvC.
4. (R)-2,3-Dihydroxy-3-methylbutanoate <=> 3-Methyl-2-oxobutanoic acid. (R)-2,3-Dihydroxy-3-methylbutanoate <=> 3-Methyl-2-oxobutanoic acid + H2O (R04441, EC 4.2.1.9). Catalysed by dihydroxy-acid dehydratase: ilvD (SP4011_01500).
5. 3-Methyl-2-oxobutanoic acid <=> L-Valine. L-Valine + 2-Oxoglutarate <=> 3-Methyl-2-oxobutanoic acid + L-Glutamate (R01214, EC 2.6.1.42). Catalysed by branched-chain amino acid aminotransferase: ilvE (SP4011_14530).
6. New starting compound: 2-Oxobutanoate <=> (S)-2-Aceto-2-hydroxybutanoate. Pyruvate + 2-Oxobutanoate <=> (S)-2-Aceto-2-hydroxybutanoate + CO2 (R08648, EC 2.2.1.6). Catalysed by acetolactate synthase I/II/III large subunit: ilvB; acetolactate synthase I/III small subunit: ilvH.
7. (S)-2-Aceto-2-hydroxybutanoate <=> (R)-3-Hydroxy-3-methyl-2-oxopentanoate (R05069, EC 1.1.1.86). Catalysed by ketol-acid reductoisomerase: ilvC.
8. (R)-3-Hydroxy-3-methyl-2-oxopentanoate => (R)-2,3-Dihydroxy-3-methylpentanoate. (R)-2,3-Dihydroxy-3-methylpentanoate + NADP+ <=> (R)-3-Hydroxy-3-methyl-2-oxopentanoate + NADPH + H+ (R05068, EC 1.1.1.86). Catalysed by ketol-acid reductoisomerase: ilvC.
9. (R)-2,3-Dihydroxy-3-methylpentanoate <=> (S)-3-Methyl-2-oxopentanoic acid. (R)-2,3-Dihydroxy-3-methylpentanoate <=> (S)-3-Methyl-2-oxopentanoic acid + H2O (R05070, EC 4.2.1.9). Catalysed by dihydroxy-acid dehydratase: ilvD.
10. (S)-3-Methyl-2-oxopentanoic acid <=> L-Isoleucine. L-Isoleucine + 2-Oxoglutarate <=> (S)-3-Methyl-2-oxopentanoic acid + L-Glutamate (R02199, EC 2.6.1.42). Catalysed by branched-chain amino acid aminotransferase: ilvE.

De novo purine biosynthesis, PRPP + glutamine => IMP (module M00048, complete in this genome)
1. 5-Phospho-alpha-D-ribose 1-diphosphate + L-Glutamine <=> 5-Phosphoribosylamine. 5-Phosphoribosylamine + Diphosphate + L-Glutamate <=> L-Glutamine + 5-Phospho-alpha-D-ribose 1-diphosphate + H2O (R01072, EC 2.4.2.14). Catalysed by amidophosphoribosyltransferase: purF (SP4011_00750).
2. 5-Phosphoribosylamine <=> 5'-Phosphoribosylglycinamide. ATP + 5-Phosphoribosylamine + Glycine <=> ADP + Orthophosphate + 5'-Phosphoribosylglycinamide (R04144, EC 6.3.4.13). Catalysed by phosphoribosylamine---glycine ligase: purD (SP4011_00820).
3. 5'-Phosphoribosylglycinamide <=> 5'-Phosphoribosyl-N-formylglycinamide. 10-Formyltetrahydrofolate + 5'-Phosphoribosylglycinamide <=> Tetrahydrofolate + 5'-Phosphoribosyl-N-formylglycinamide (R04325, EC 2.1.2.2). Catalysed by phosphoribosylglycinamide formyltransferase 1: purN (SP4011_00770).
4. 5'-Phosphoribosyl-N-formylglycinamide <=> 2-(Formamido)-N1-(5'-phosphoribosyl)acetamidine. ATP + 5'-Phosphoribosyl-N-formylglycinamide + L-Glutamine + H2O <=> ADP + Orthophosphate + 2-(Formamido)-N1-(5'-phosphoribosyl)acetamidine + L-Glutamate (R04463, EC 6.3.5.3). Catalysed by phosphoribosylformylglycinamidine synthase: purL (SP4011_00740).
5. 2-(Formamido)-N1-(5'-phosphoribosyl)acetamidine <=> Aminoimidazole ribotide. ATP + 2-(Formamido)-N1-(5'-phosphoribosyl)acetamidine <=> ADP + Orthophosphate + Aminoimidazole ribotide (R04208, EC 6.3.3.1). Catalysed by phosphoribosylformylglycinamidine cyclo-ligase: purM (SP4011_00760).
6. Aminoimidazole ribotide <=> 5-Carboxyamino-1-(5-phospho-D-ribosyl)imidazole. ATP + Aminoimidazole ribotide + HCO3- <=> ADP + Orthophosphate + 5-Carboxyamino-1-(5-phospho-D-ribosyl)imidazole (R07404, EC 6.3.4.18). Catalysed by 5-(carboxyamino)imidazole ribonucleotide synthase: purK (SP4011_00840).
7. 5-Carboxyamino-1-(5-phospho-D-ribosyl)imidazole <=> 1-(5-Phospho-D-ribosyl)-5-amino-4-imidazolecarboxylate (R07405, EC 5.4.99.18). Catalysed by 5-(carboxyamino)imidazole ribonucleotide mutase: purE (SP4011_00830).
8. 1-(5-Phospho-D-ribosyl)-5-amino-4-imidazolecarboxylate <=> 1-(5'-Phosphoribosyl)-5-amino-4-(N-succinocarboxamide)-imidazole. ATP + 1-(5-Phospho-D-ribosyl)-5-amino-4-imidazolecarboxylate + L-Aspartate <=> ADP + Orthophosphate + 1-(5'-Phosphoribosyl)-5-amino-4-(N-succinocarboxamide)-imidazole (R04591, EC 6.3.2.6). Catalysed by phosphoribosylaminoimidazole-succinocarboxamide synthase: purC (SP4011_00730).
9. 1-(5'-Phosphoribosyl)-5-amino-4-(N-succinocarboxamide)-imidazole <=> 1-(5'-Phosphoribosyl)-5-amino-4-imidazolecarboxamide. 1-(5'-Phosphoribosyl)-5-amino-4-(N-succinocarboxamide)-imidazole <=> Fumarate + 1-(5'-Phosphoribosyl)-5-amino-4-imidazolecarboxamide (R04559, EC 4.3.2.2). Catalysed by adenylosuccinate lyase: purB (SP4011_00870).
10. 1-(5'-Phosphoribosyl)-5-amino-4-imidazolecarboxamide <=> 1-(5'-Phosphoribosyl)-5-formamido-4-imidazolecarboxamide. 10-Formyltetrahydrofolate + 1-(5'-Phosphoribosyl)-5-amino-4-imidazolecarboxamide <=> Tetrahydrofolate + 1-(5'-Phosphoribosyl)-5-formamido-4-imidazolecarboxamide (R04560, EC 2.1.2.3). Catalysed by phosphoribosylaminoimidazolecarboxamide formyltransferase / IMP cyclohydrolase: purH (SP4011_00810).
11. 1-(5'-Phosphoribosyl)-5-formamido-4-imidazolecarboxamide <=> IMP. IMP + H2O <=> 1-(5'-Phosphoribosyl)-5-formamido-4-imidazolecarboxamide (R01127, EC 3.5.4.10). Catalysed by phosphoribosylaminoimidazolecarboxamide formyltransferase / IMP cyclohydrolase: purH.

Glycolysis (Embden-Meyerhof pathway), glucose => pyruvate (module M00001, complete in this genome)
1. alpha-D-Glucose <=> alpha-D-Glucose 6-phosphate. ATP + alpha-D-Glucose <=> ADP + alpha-D-Glucose 6-phosphate (R01786, EC 2.7.1.2). Catalysed by glucokinase: glk_2 (SP4011_16190).
2. alpha-D-Glucose 6-phosphate <=> D-Fructose 6-phosphate (R13199, EC 5.3.1.9). Catalysed by glucose-6-phosphate isomerase: gpi (SP4011_01940).
3. D-Fructose 6-phosphate <=> D-Fructose 1,6-bisphosphate. ATP + D-Fructose 6-phosphate <=> ADP + D-Fructose 1,6-bisphosphate (R00756, EC 2.7.1.11). Catalysed by 6-phosphofructokinase 1: pfkA (SP4011_14110).
4. D-Fructose 1,6-bisphosphate <=> Glycerone phosphate + D-Glyceraldehyde 3-phosphate (R01068, EC 4.1.2.13). Catalysed by fructose-bisphosphate aldolase, class II: fba (SP4011_16710).
5. Glycerone phosphate <=> D-Glyceraldehyde 3-phosphate. D-Glyceraldehyde 3-phosphate <=> Glycerone phosphate (R01015, EC 5.3.1.1). Catalysed by triosephosphate isomerase (TIM): tpiA (SP4011_06480).
6. D-Glyceraldehyde 3-phosphate <=> 3-Phospho-D-glyceroyl phosphate. D-Glyceraldehyde 3-phosphate + Orthophosphate + NAD+ <=> 3-Phospho-D-glyceroyl phosphate + NADH + H+ (R01061, EC 1.2.1.12). Catalysed by glyceraldehyde 3-phosphate dehydrogenase (phosphorylating): gapA (SP4011_02540).
7. 3-Phospho-D-glyceroyl phosphate <=> 3-Phospho-D-glycerate. ATP + 3-Phospho-D-glycerate <=> ADP + 3-Phospho-D-glyceroyl phosphate (R01512, EC 2.7.2.3). Catalysed by phosphoglycerate kinase: pgk (SP4011_17850).
8. 3-Phospho-D-glycerate <=> 2-Phospho-D-glycerate. 2-Phospho-D-glycerate <=> 3-Phospho-D-glycerate (R01518, EC 5.4.2.11). Catalysed by 2,3-bisphosphoglycerate-dependent phosphoglycerate mutase: gpmA_1 (SP4011_05690).
9. 2-Phospho-D-glycerate <=> Phosphoenolpyruvate. 2-Phospho-D-glycerate <=> Phosphoenolpyruvate + H2O (R00658, EC 4.2.1.11). Catalysed by enolase 1/2/3: eno (SP4011_10420).
10. Phosphoenolpyruvate <=> Pyruvate. ATP + Pyruvate <=> ADP + Phosphoenolpyruvate (R00200, EC 2.7.1.40). Catalysed by pyruvate kinase: pykF (SP4011_14100).

Deoxyribonucleotide biosynthesis, ADP/GDP/CDP/UDP => dATP/dGTP/dCTP/dUTP (module M00053, complete in this genome)
1. ADP <=> dADP. dADP + Thioredoxin disulfide + H2O <=> Thioredoxin + ADP (R02017, EC 1.17.4.1). Catalysed by ribonucleoside-diphosphate reductase alpha chain: nrdE (SP4011_10070); ribonucleoside-diphosphate reductase beta chain: nrdF (SP4011_10060).
2. dADP <=> dATP. ATP + dADP <=> ADP + dATP (R01137, EC 2.7.4.6). Catalysed by nucleoside-diphosphate kinase: ndk (SP4011_03050).
3. New starting compound: GDP <=> dGDP. dGDP + Thioredoxin disulfide + H2O <=> GDP + Thioredoxin (R02019, EC 1.17.4.1). Catalysed by ribonucleoside-diphosphate reductase alpha chain: nrdE; ribonucleoside-diphosphate reductase beta chain: nrdF.
4. dGDP <=> dGTP. ATP + dGDP <=> ADP + dGTP (R01857, EC 2.7.4.6). Catalysed by nucleoside-diphosphate kinase: ndk.
5. New starting compound: CDP <=> dCDP. dCDP + Thioredoxin disulfide + H2O <=> Thioredoxin + CDP (R02024, EC 1.17.4.1). Catalysed by ribonucleoside-diphosphate reductase alpha chain: nrdE; ribonucleoside-diphosphate reductase beta chain: nrdF.
6. dCDP <=> dCTP. ATP + dCDP <=> ADP + dCTP (R02326, EC 2.7.4.6). Catalysed by nucleoside-diphosphate kinase: ndk.
7. New starting compound: UDP <=> dUDP. dUDP + Thioredoxin disulfide + H2O <=> Thioredoxin + UDP (R02018, EC 1.17.4.1). Catalysed by ribonucleoside-diphosphate reductase alpha chain: nrdE; ribonucleoside-diphosphate reductase beta chain: nrdF.
8. dUDP <=> dUTP. ATP + dUDP <=> ADP + dUTP (R02331, EC 2.7.4.6). Catalysed by nucleoside-diphosphate kinase: ndk.

UDP-MurNAc biosynthesis, Fru-6P => UDP-MurNAc (module M00995, complete in this genome)
1. D-Fructose 6-phosphate <=> D-Glucosamine 6-phosphate. L-Glutamine + D-Fructose 6-phosphate <=> L-Glutamate + D-Glucosamine 6-phosphate (R00768, EC 2.6.1.16). Catalysed by glutamine---fructose-6-phosphate transaminase (isomerizing): glmS (SP4011_19370).
2. D-Glucosamine 6-phosphate <=> alpha-D-Glucosamine 1-phosphate. alpha-D-Glucosamine 1-phosphate <=> D-Glucosamine 6-phosphate (R02060, EC 5.4.2.10). Catalysed by phosphoglucosamine mutase: glmM (SP4011_06630).
3. alpha-D-Glucosamine 1-phosphate <=> N-Acetyl-alpha-D-glucosamine 1-phosphate. Acetyl-CoA + alpha-D-Glucosamine 1-phosphate <=> CoA + N-Acetyl-alpha-D-glucosamine 1-phosphate (R05332, EC 2.3.1.157). Catalysed by bifunctional UDP-N-acetylglucosamine pyrophosphorylase / glucosamine-1-phosphate N-acetyltransferase: gcaD (SP4011_13330).
4. N-Acetyl-alpha-D-glucosamine 1-phosphate <=> UDP-N-acetyl-alpha-D-glucosamine. UTP + N-Acetyl-alpha-D-glucosamine 1-phosphate <=> Diphosphate + UDP-N-acetyl-alpha-D-glucosamine (R00416, EC 2.7.7.23). Catalysed by bifunctional UDP-N-acetylglucosamine pyrophosphorylase / glucosamine-1-phosphate N-acetyltransferase: gcaD.
5. UDP-N-acetyl-alpha-D-glucosamine <=> UDP-N-acetyl-3-(1-carboxyvinyl)-D-glucosamine. Phosphoenolpyruvate + UDP-N-acetyl-alpha-D-glucosamine <=> UDP-N-acetyl-3-(1-carboxyvinyl)-D-glucosamine + Orthophosphate (R00660, EC 2.5.1.7). Catalysed by UDP-N-acetylglucosamine 1-carboxyvinyltransferase: murA1 (SP4011_02980), murA2 (SP4011_12270).
6. UDP-N-acetyl-3-(1-carboxyvinyl)-D-glucosamine <=> UDP-N-acetylmuramate. UDP-N-acetylmuramate + NAD+ <=> UDP-N-acetyl-3-(1-carboxyvinyl)-D-glucosamine + NADH + H+ (R03191, EC 1.3.1.98). Catalysed by UDP-N-acetylmuramate dehydrogenase: murB (SP4011_08130). Alternatively: UDP-N-acetylmuramate + NADP+ <=> UDP-N-acetyl-3-(1-carboxyvinyl)-D-glucosamine + NADPH + H+ (R03192, EC 1.3.1.98). Catalysed by UDP-N-acetylmuramate dehydrogenase: murB.

PreQ1 biosynthesis, GTP => 7-Aminomethyl-7-deazaguanine (module M00988, complete in this genome)
1. GTP <=> Formamidopyrimidine nucleoside triphosphate. GTP + H2O <=> Formamidopyrimidine nucleoside triphosphate (R00428, EC 3.5.4.16). Catalysed by GTP cyclohydrolase IA: folE (SP4011_19140).
2. Formamidopyrimidine nucleoside triphosphate <=> 2,5-Diaminopyrimidine nucleoside triphosphate. Formamidopyrimidine nucleoside triphosphate + H2O <=> 2,5-Diaminopyrimidine nucleoside triphosphate + Formate (R05046, EC 3.5.4.16). Catalysed by GTP cyclohydrolase IA: folE.
3. 2,5-Diaminopyrimidine nucleoside triphosphate <=> 2,5-Diamino-6-(5'-triphosphoryl-3',4'-trihydroxy-2'-oxopentyl)-amino-4-oxopyrimidine (R05048, EC 3.5.4.16). Catalysed by GTP cyclohydrolase IA: folE.
4. 2,5-Diamino-6-(5'-triphosphoryl-3',4'-trihydroxy-2'-oxopentyl)-amino-4-oxopyrimidine <=> 7,8-Dihydroneopterin 3'-triphosphate. 7,8-Dihydroneopterin 3'-triphosphate + H2O <=> 2,5-Diamino-6-(5'-triphosphoryl-3',4'-trihydroxy-2'-oxopentyl)-amino-4-oxopyrimidine (R04639, EC 3.5.4.16). Catalysed by GTP cyclohydrolase IA: folE.
5. 7,8-Dihydroneopterin 3'-triphosphate <=> 6-Carboxy-5,6,7,8-tetrahydropterin. Reaction R09959.
6. 6-Carboxy-5,6,7,8-tetrahydropterin <=> 7-Carboxy-7-carbaguanine. 6-Carboxy-5,6,7,8-tetrahydropterin <=> 7-Carboxy-7-carbaguanine + Ammonia (R10002, EC 4.3.99.3). Catalysed by 7-carboxy-7-deazaguanine synthase: queE (SP4011_04690).
7. 7-Carboxy-7-carbaguanine <=> 7-Cyano-7-carbaguanine. 2 ATP + Ammonia + 7-Carboxy-7-carbaguanine <=> 2 AMP + 2 Diphosphate + 7-Cyano-7-carbaguanine (R09978, EC 6.3.4.20). Catalysed by 7-cyano-7-deazaguanine synthase: queC (SP4011_04710).
8. 7-Cyano-7-carbaguanine <=> 7-Aminomethyl-7-carbaguanine. 7-Aminomethyl-7-carbaguanine + 2 NADP+ <=> 7-Cyano-7-carbaguanine + 2 NADPH + 2 H+ (R07605, EC 1.7.1.13). Catalysed by 7-cyano-7-deazaguanine reductase: queF (SP4011_04680).

Pyrimidine deoxyribonucleotide biosynthesis, UDP => dTTP (module M00938, complete in this genome)
1. UDP <=> dUDP. Reaction R02018 (nrdE, nrdF), as in step 7 of module M00053.
2. dUDP <=> dUTP. Reaction R02331 (ndk), as in step 8 of module M00053.
3. dUTP <=> dUMP. dUTP + H2O <=> dUMP + Diphosphate (R02100, EC 3.6.1.23). Catalysed by dUTP diphosphatase: dut (SP4011_00410).
4. dUMP <=> dTMP. dUMP + 5,10-Methylenetetrahydrofolate <=> Dihydrofolate + dTMP (R02101, EC 2.1.1.45). Catalysed by thymidylate synthase: thyA (SP4011_16180).
5. dTMP <=> dTDP. ATP + dTMP <=> ADP + dTDP (R02094, EC 2.7.4.9). Catalysed by dTMP kinase: tmk (SP4011_13750).
6. dTDP <=> dTTP. ATP + dTDP <=> ADP + dTTP (R02093, EC 2.7.4.6). Catalysed by nucleoside-diphosphate kinase: ndk.

Guanine ribonucleotide biosynthesis, IMP => GDP,GTP (module M00050, complete in this genome)
1. IMP <=> Xanthosine 5'-phosphate. IMP + NAD+ + H2O <=> Xanthosine 5'-phosphate + NADH + H+ (R01130, EC 1.1.1.205). Catalysed by IMP dehydrogenase: guaB (SP4011_21910).
2. Xanthosine 5'-phosphate <=> GMP. ATP + Xanthosine 5'-phosphate + Ammonia <=> AMP + Diphosphate + GMP (R01230, EC 6.3.5.2). Catalysed by GMP synthase (glutamine-hydrolysing): guaA (SP4011_07740). Alternatively: ATP + Xanthosine 5'-phosphate + L-Glutamine + H2O <=> AMP + Diphosphate + GMP + L-Glutamate (R01231, EC 6.3.5.2). Catalysed by GMP synthase (glutamine-hydrolysing): guaA.
3. GMP <=> GDP. ATP + GMP <=> ADP + GDP (R00332, EC 2.7.4.8). Catalysed by guanylate kinase: gmk (SP4011_04880).
4. GDP <=> GTP. ATP + GDP <=> ADP + GTP (R00330, EC 2.7.4.6). Catalysed by nucleoside-diphosphate kinase: ndk.

Pyrimidine ribonucleotide biosynthesis, UMP => UDP/UTP,CDP/CTP (module M00052, complete in this genome)
1. UMP <=> UDP. ATP + UMP <=> ADP + UDP (R00158, EC 2.7.4.22). Catalysed by uridylate kinase: pyrH (SP4011_13700).
2. UDP <=> UTP. ATP + UDP <=> ADP + UTP (R00156, EC 2.7.4.6). Catalysed by nucleoside-diphosphate kinase: ndk.
3. UTP <=> CTP. ATP + UTP + Ammonia <=> ADP + Orthophosphate + CTP (R00571, EC 6.3.4.2). Catalysed by CTP synthase: pyrG (SP4011_17870). Alternatively: ATP + UTP + L-Glutamine + H2O <=> ADP + Orthophosphate + CTP + L-Glutamate (R00573, EC 6.3.4.2). Catalysed by CTP synthase: pyrG.
4. CTP <=> CDP. ATP + CDP <=> ADP + CTP (R00570, EC 2.7.4.6). Catalysed by nucleoside-diphosphate kinase: ndk.

Adenine ribonucleotide biosynthesis, IMP => ADP,ATP (module M00049, complete in this genome)
1. IMP <=> N6-(1,2-Dicarboxyethyl)-AMP. GTP + IMP + L-Aspartate <=> GDP + Orthophosphate + N6-(1,2-Dicarboxyethyl)-AMP (R01135, EC 6.3.4.4). Catalysed by adenylosuccinate synthase: purA (SP4011_00390).
2. N6-(1,2-Dicarboxyethyl)-AMP <=> AMP. N6-(1,2-Dicarboxyethyl)-AMP <=> Fumarate + AMP (R01083, EC 4.3.2.2). Catalysed by adenylosuccinate lyase: purB.
3. AMP <=> ADP. ATP + AMP <=> 2 ADP (R00127, EC 2.7.4.3). Catalysed by adenylate kinase: adk (SP4011_19620).
4. ADP <=> ATP. ATP + NDP <=> ADP + Nucleoside triphosphate (R00331, EC 2.7.4.6). Catalysed by nucleoside-diphosphate kinase: ndk.

C1-unit interconversion, prokaryotes (module M00140, complete in this genome)
1. Tetrahydrofolate <=> 5,10-Methylenetetrahydrofolate. 5,10-Methylenetetrahydrofolate + Glycine + H2O <=> Tetrahydrofolate + L-Serine (R00945, EC 2.1.2.1). Catalysed by glycine hydroxymethyltransferase: glyA (SP4011_13010).
2. 5,10-Methylenetetrahydrofolate <=> 5,10-Methenyltetrahydrofolate. 5,10-Methylenetetrahydrofolate + NADP+ <=> 5,10-Methenyltetrahydrofolate + NADPH (R01220, EC 1.5.1.5). Catalysed by methylenetetrahydrofolate dehydrogenase (NADP+) / methenyltetrahydrofolate cyclohydrolase: folD (SP4011_14980).
3. 5,10-Methenyltetrahydrofolate <=> 10-Formyltetrahydrofolate. 5,10-Methenyltetrahydrofolate + H2O <=> 10-Formyltetrahydrofolate + H+ (R01655, EC 3.5.4.9). Catalysed by methylenetetrahydrofolate dehydrogenase (NADP+) / methenyltetrahydrofolate cyclohydrolase: folD.
4. 10-Formyltetrahydrofolate <=> Tetrahydrofolate. Tetrahydrofolate + Formate + ATP <=> ADP + Orthophosphate + 10-Formyltetrahydrofolate (R00943, EC 6.3.4.3). Catalysed by formate--tetrahydrofolate ligase: fhs (SP4011_09650).

Coenzyme A biosynthesis, pantothenate => CoA (module M00120, complete in this genome)
1. Pantothenate <=> D-4'-Phosphopantothenate. ATP + Pantothenate <=> ADP + D-4'-Phosphopantothenate (R03018, EC 2.7.1.33). Catalysed by type I pantothenate kinase: coaA (SP4011_14690).
2. D-4'-Phosphopantothenate <=> (R)-4'-Phosphopantothenoyl-L-cysteine. Reaction R04230 or R04231.
3. (R)-4'-Phosphopantothenoyl-L-cysteine <=> Pantetheine 4'-phosphate. (R)-4'-Phosphopantothenoyl-L-cysteine <=> Pantetheine 4'-phosphate + CO2 (R03269, EC 4.1.1.36). Catalysed by phosphopantothenoylcysteine decarboxylase: dfp-N-terminus (SP4011_09630).
4. Pantetheine 4'-phosphate <=> Dephospho-CoA. ATP + Pantetheine 4'-phosphate <=> Diphosphate + Dephospho-CoA (R03035, EC 2.7.7.3). Catalysed by pantetheine-phosphate adenylyltransferase: coaD (SP4011_02950).
5. Dephospho-CoA <=> CoA. ATP + Dephospho-CoA <=> ADP + CoA (R00130, EC 2.7.1.24). Catalysed by dephospho-CoA kinase: coaE (SP4011_13470).

Galactose degradation, Leloir pathway, galactose => alpha-D-glucose-1P (module M00632, complete in this genome)
1. D-Galactose <=> alpha-D-Galactose (R10619, EC 5.1.3.3). Catalysed by aldose 1-epimerase: galM (SP4011_00950).
2. alpha-D-Galactose <=> alpha-D-Galactose 1-phosphate. ATP + alpha-D-Galactose <=> ADP + alpha-D-Galactose 1-phosphate (R01092, EC 2.7.1.6). Catalysed by galactokinase: galK (SP4011_03950).
3. alpha-D-Galactose 1-phosphate + UDP-glucose <=> UDP-alpha-D-galactose + D-Glucose 1-phosphate. UDP-glucose + alpha-D-Galactose 1-phosphate <=> D-Glucose 1-phosphate + UDP-alpha-D-galactose (R00955, EC 2.7.7.12). Catalysed by UDPglucose--hexose-1-phosphate uridylyltransferase: galT (SP4011_03960), galT1 (SP4011_04150).
4. UDP-alpha-D-galactose <=> UDP-glucose. UDP-glucose <=> UDP-alpha-D-galactose (R00291, EC 5.1.3.2). Catalysed by UDP-glucose 4-epimerase: galE_1 (SP4011_04160), galE_2 (SP4011_06240).

Leucine biosynthesis, 2-oxoisovalerate => 2-oxoisocaproate (module M00432, complete in this genome)
1. 3-Methyl-2-oxobutanoic acid + Acetyl-CoA <=> alpha-Isopropylmalate. alpha-Isopropylmalate + CoA <=> Acetyl-CoA + 3-Methyl-2-oxobutanoic acid + H2O (R01213, EC 2.3.3.13). Catalysed by 2-isopropylmalate synthase: leuA (SP4011_09170).
2. alpha-Isopropylmalate => (2R,3S)-3-Isopropylmalate. alpha-Isopropylmalate <=> 2-Isopropylmaleate + H2O (R03968, EC 4.2.1.33). Catalysed by 3-isopropylmalate/(R)-2-methylmalate dehydratase large subunit: leuC (SP4011_09190); 3-isopropylmalate/(R)-2-methylmalate dehydratase small subunit: leuD (SP4011_09200). Then: (2R,3S)-3-Isopropylmalate <=> 2-Isopropylmaleate + H2O (R04001, EC 4.2.1.33). Catalysed by 3-isopropylmalate/(R)-2-methylmalate dehydratase large subunit: leuC; 3-isopropylmalate/(R)-2-methylmalate dehydratase small subunit: leuD.
3. (2R,3S)-3-Isopropylmalate <=> 4-Methyl-2-oxopentanoate. (2R,3S)-3-Isopropylmalate + NAD+ <=> (2S)-2-Isopropyl-3-oxosuccinate + NADH + H+ (R04426, EC 1.1.1.85). Catalysed by 3-isopropylmalate dehydrogenase: leuB (SP4011_09180). Then: 4-Methyl-2-oxopentanoate + CO2 <=> (2S)-2-Isopropyl-3-oxosuccinate (R01652). Non-enzymatic.

Glycogen biosynthesis, glucose-1P => glycogen/starch (module M00854, complete in this genome)
1. D-Glucose 1-phosphate <=> UDP-glucose. UTP + D-Glucose 1-phosphate <=> Diphosphate + UDP-glucose (R00289, EC 2.7.7.9). Catalysed by UTP--glucose-1-phosphate uridylyltransferase: galU (SP4011_01850).
2. UDP-glucose <=> Amylose. Reaction R00292.
3. From the substrate of step 1: D-Glucose 1-phosphate <=> ADP-glucose. ATP + D-Glucose 1-phosphate <=> Diphosphate + ADP-glucose (R00948, EC 2.7.7.27). Catalysed by glucose-1-phosphate adenylyltransferase: glgD (SP4011_10480), glgC (SP4011_10490).
4. ADP-glucose <=> Amylose. ADP-glucose + Amylose <=> ADP + Amylose (R02421, EC 2.4.1.21). Catalysed by starch synthase: glgA (SP4011_10470).
5. Amylose <=> Starch (R02110, EC 2.4.1.18). Catalysed by 1,4-alpha-glucan branching enzyme: glgB (SP4011_10500).

Thiamine salvage pathway, HMP/HET => TMP (module M00899, complete in this genome)
1. 5-(2-Hydroxyethyl)-4-methylthiazole <=> 4-Methyl-5-(2-phosphooxyethyl)thiazole. ATP + 5-(2-Hydroxyethyl)-4-methylthiazole <=> ADP + 4-Methyl-5-(2-phosphooxyethyl)thiazole (R04448, EC 2.7.1.50). Catalysed by hydroxyethylthiazole kinase: thiM2 (SP4011_15860), thiM1 (SP4011_15920).
2. New starting compound: 4-Amino-5-hydroxymethyl-2-methylpyrimidine <=> 4-Amino-2-methyl-5-(phosphooxymethyl)pyrimidine. ATP + 4-Amino-5-hydroxymethyl-2-methylpyrimidine <=> ADP + 4-Amino-2-methyl-5-(phosphooxymethyl)pyrimidine (R03471, EC 2.7.1.49). Catalysed by hydroxymethylpyrimidine/phosphomethylpyrimidine kinase: thiD (SP4011_15840).
3. 4-Amino-2-methyl-5-(phosphooxymethyl)pyrimidine <=> 4-Amino-5-hydroxymethyl-2-methylpyrimidine diphosphate. ATP + 4-Amino-2-methyl-5-(phosphooxymethyl)pyrimidine <=> ADP + 4-Amino-5-hydroxymethyl-2-methylpyrimidine diphosphate (R04509, EC 2.7.4.7). Catalysed by hydroxymethylpyrimidine/phosphomethylpyrimidine kinase: thiD.
4. 4-Amino-5-hydroxymethyl-2-methylpyrimidine diphosphate + 4-Methyl-5-(2-phosphooxyethyl)thiazole <=> Thiamin monophosphate. 4-Amino-5-hydroxymethyl-2-methylpyrimidine diphosphate + 4-Methyl-5-(2-phosphooxyethyl)thiazole <=> Diphosphate + Thiamin monophosphate (R03223, EC 2.5.1.3). Catalysed by thiamine-phosphate pyrophosphorylase: thiE2 (SP4011_15850), thiE1 (SP4011_15910).

Tryptophan biosynthesis, chorismate => tryptophan (module M00023, complete in this genome)
1. Chorismate <=> Anthranilate. Reaction R00985 or R00986.
2. Anthranilate <=> N-(5-Phospho-D-ribosyl)anthranilate. Reaction R01073.
3. N-(5-Phospho-D-ribosyl)anthranilate <=> 1-(2-Carboxyphenylamino)-1-deoxy-D-ribulose 5-phosphate (R03509, EC 5.3.1.24). Catalysed by phosphoribosylanthranilate isomerase: trpF (SP4011_04290).
4. 1-(2-Carboxyphenylamino)-1-deoxy-D-ribulose 5-phosphate <=> Indoleglycerol phosphate. 1-(2-Carboxyphenylamino)-1-deoxy-D-ribulose 5-phosphate <=> Indoleglycerol phosphate + CO2 + H2O (R03508, EC 4.1.1.48). Catalysed by indole-3-glycerol phosphate synthase: trpC (SP4011_04280).
5. Indoleglycerol phosphate <=> L-Tryptophan. L-Serine + Indoleglycerol phosphate <=> L-Tryptophan + D-Glyceraldehyde 3-phosphate + H2O (R02722, EC 4.2.1.20). Catalysed by tryptophan synthase alpha chain: trpA (SP4011_04310).

C10-C20 isoprenoid biosynthesis, bacteria (module M00364, complete in this genome)
1. Dimethylallyl diphosphate + Isopentenyl diphosphate <=> Geranyl diphosphate. Dimethylallyl diphosphate + Isopentenyl diphosphate <=> Diphosphate + Geranyl diphosphate (R01658, EC 2.5.1.1). Catalysed by geranylgeranyl diphosphate synthase, type II: ispA (SP4011_09850).
2. Geranyl diphosphate + Isopentenyl diphosphate <=> trans,trans-Farnesyl diphosphate. Geranyl diphosphate + Isopentenyl diphosphate <=> Diphosphate + trans,trans-Farnesyl diphosphate (R02003, EC 2.5.1.10). Catalysed by geranylgeranyl diphosphate synthase, type II: ispA.
3. trans,trans-Farnesyl diphosphate + Isopentenyl diphosphate <=> Geranylgeranyl diphosphate. trans,trans-Farnesyl diphosphate + Isopentenyl diphosphate <=> Diphosphate + Geranylgeranyl diphosphate (R02061, EC 2.5.1.29). Catalysed by geranylgeranyl diphosphate synthase, type II: ispA.

Proline biosynthesis, glutamate => proline (module M00015, complete in this genome)
1. L-Glutamate <=> L-Glutamyl 5-phosphate. ATP + L-Glutamate <=> ADP + L-Glutamyl 5-phosphate (R00239, EC 2.7.2.11). Catalysed by glutamate 5-kinase: proB (SP4011_13780).
2. L-Glutamyl 5-phosphate <=> L-Glutamate 5-semialdehyde. L-Glutamate 5-semialdehyde + Orthophosphate + NADP+ <=> L-Glutamyl 5-phosphate + NADPH + H+ (R03313, EC 1.2.1.41). Catalysed by glutamate-5-semialdehyde dehydrogenase: proA (SP4011_13770).
3. L-Glutamate 5-semialdehyde <=> (S)-1-Pyrroline-5-carboxylate. L-Glutamate 5-semialdehyde <=> (S)-1-Pyrroline-5-carboxylate + H2O (R03314). Non-enzymatic.
4. (S)-1-Pyrroline-5-carboxylate <=> L-Proline. L-Proline + NADP+ <=> (S)-1-Pyrroline-5-carboxylate + NADPH + H+ (R01251, EC 1.5.1.2). Catalysed by pyrroline-5-carboxylate reductase: proC (SP4011_13760).

Cysteine biosynthesis, serine => cysteine (module M00021, complete in this genome)
1. L-Serine <=> O-Acetyl-L-serine. L-Serine + Acetyl-CoA <=> O-Acetyl-L-serine + CoA (R00586, EC 2.3.1.30). Catalysed by serine O-acetyltransferase: cysE (SP4011_16850).
2. O-Acetyl-L-serine + Hydrogen sulfide <=> L-Cysteine. O-Acetyl-L-serine + Hydrogen sulfide <=> L-Cysteine + Acetate (R00897, EC 2.5.1.47). Catalysed by cysteine synthase: cysK (SP4011_21770).

Phosphate acetyltransferase-acetate kinase pathway, acetyl-CoA => acetate (module M00579, complete in this genome)
1. Acetyl-CoA <=> Acetyl phosphate. Acetyl-CoA + Orthophosphate <=> CoA + Acetyl phosphate (R00230, EC 2.3.1.8). Catalysed by phosphate acetyltransferase: pta (SP4011_11400).
2. Acetyl phosphate <=> Acetate. ATP + Acetate <=> ADP + Acetyl phosphate (R00315, EC 2.7.2.1). Catalysed by acetate kinase: ackA (SP4011_02400).

Glycogen degradation, glycogen => glucose-6P (module M00855, complete in this genome)
1. Starch <=> D-Glucose 1-phosphate. Starch + Orthophosphate <=> Amylose + D-Glucose 1-phosphate (R02111, EC 2.4.1.1). Catalysed by glycogen phosphorylase: malP (SP4011_01720); 4-alpha-glucanotransferase: malM (SP4011_01710); pullulanase: pulI (SP4011_10510).
2. D-Glucose 1-phosphate <=> D-Glucose 6-phosphate (R08639, EC 5.4.2.2). Catalysed by phosphoglucomutase: pgmA (SP4011_07270).

Pentose phosphate pathway (Pentose phosphate cycle) (module M00004, partly present)
1. beta-D-Glucose 6-phosphate <=> D-Glucono-1,5-lactone 6-phosphate. beta-D-Glucose 6-phosphate + NADP+ <=> D-Glucono-1,5-lactone 6-phosphate + NADPH + H+ (R02736, EC 1.1.1.363, 1.1.1.49). Catalysed by glucose-6-phosphate 1-dehydrogenase: zwf (SP4011_09450). Alternatively: beta-D-Glucose 6-phosphate + NAD+ <=> D-Glucono-1,5-lactone 6-phosphate + NADH + H+ (R10907, EC 1.1.1.363). Catalysed by glucose-6-phosphate 1-dehydrogenase: zwf.
2. D-Glucono-1,5-lactone 6-phosphate <=> 6-Phospho-D-gluconate. Reaction R02035.
3. 6-Phospho-D-gluconate <=> D-Ribulose 5-phosphate. 6-Phospho-D-gluconate + NADP+ <=> D-Ribulose 5-phosphate + CO2 + NADPH + H+ (R01528, EC 1.1.1.44). Catalysed by 6-phosphogluconate dehydrogenase: gnd (SP4011_18720). Alternatively: 6-Phospho-D-gluconate + NAD+ <=> D-Ribulose 5-phosphate + CO2 + NADH + H+ (R10221, EC 1.1.1.343). Catalysed by 6-phosphogluconate dehydrogenase: gnd.
4. D-Ribulose 5-phosphate <=> D-Xylulose 5-phosphate (R01529, EC 5.1.3.1). Catalysed by ribulose-phosphate 3-epimerase: rpe (SP4011_02820).
